ecModel_batch (SysBioChalmers/EnzymeConstrained_humanModels): Bile acid biosynthesis (part 2 of 2)
Organism: Homo sapiens
250 reactions and 65 genes.

135. (No7) (HMR_1813No7)
   1.5518e-06 prot_Q96NR8 [extracellular] + pmet_HMR_1813 [endoplasmic reticulum] → 5beta-cholestane-3alpha,7alpha,12alpha,24s,25-pentol [endoplasmic reticulum] + NADP+ [endoplasmic reticulum]
   Genes: RDH12

136. (No8) (HMR_1813No8)
   1.5518e-06 prot_Q8N4T8 [extracellular] + pmet_HMR_1813 [endoplasmic reticulum] → 5beta-cholestane-3alpha,7alpha,12alpha,24s,25-pentol [endoplasmic reticulum] + NADP+ [endoplasmic reticulum]
   Genes: CBR4

137. (No9) (HMR_1813No9)
   1.5518e-06 prot_Q13363 [extracellular] + pmet_HMR_1813 [endoplasmic reticulum] → 5beta-cholestane-3alpha,7alpha,12alpha,24s,25-pentol [endoplasmic reticulum] + NADP+ [endoplasmic reticulum]
   Genes: CTBP1

138. (No10) (HMR_1813No10)
   1.5518e-06 prot_Q8NBN7 [extracellular] + pmet_HMR_1813 [endoplasmic reticulum] → 5beta-cholestane-3alpha,7alpha,12alpha,24s,25-pentol [endoplasmic reticulum] + NADP+ [endoplasmic reticulum]
   Genes: RDH13

139. (No11) (HMR_1813No11)
   0.00054825 prot_Q9BUT1 [extracellular] + pmet_HMR_1813 [endoplasmic reticulum] → 5beta-cholestane-3alpha,7alpha,12alpha,24s,25-pentol [endoplasmic reticulum] + NADP+ [endoplasmic reticulum]
   Genes: BDH2

140. (No12) (HMR_1813No12)
   1.5518e-06 prot_Q7Z5J1 [extracellular] + pmet_HMR_1813 [endoplasmic reticulum] → 5beta-cholestane-3alpha,7alpha,12alpha,24s,25-pentol [endoplasmic reticulum] + NADP+ [endoplasmic reticulum]
   Genes: HSD11B1L

141. (No13) (HMR_1813No13)
   1.5518e-06 prot_Q9NZC7 [extracellular] + pmet_HMR_1813 [endoplasmic reticulum] → 5beta-cholestane-3alpha,7alpha,12alpha,24s,25-pentol [endoplasmic reticulum] + NADP+ [endoplasmic reticulum]
   Genes: WWOX

142. (No14) (HMR_1813No14)
   0.00019425 prot_Q04828 [extracellular] + pmet_HMR_1813 [endoplasmic reticulum] → 5beta-cholestane-3alpha,7alpha,12alpha,24s,25-pentol [endoplasmic reticulum] + NADP+ [endoplasmic reticulum]
   Genes: AKR1C1

143. (No15) (HMR_1813No15)
   5.7774e-08 prot_P11766 [extracellular] + pmet_HMR_1813 [endoplasmic reticulum] → 5beta-cholestane-3alpha,7alpha,12alpha,24s,25-pentol [endoplasmic reticulum] + NADP+ [endoplasmic reticulum]
   Genes: ADH5

144. (No16) (HMR_1813No16)
   4.7893e-05 prot_Q8NBQ5 [extracellular] + pmet_HMR_1813 [endoplasmic reticulum] → 5beta-cholestane-3alpha,7alpha,12alpha,24s,25-pentol [endoplasmic reticulum] + NADP+ [endoplasmic reticulum]
   Genes: HSD17B11

145. (No17) (HMR_1813No17)
   4.7893e-05 prot_Q92506 [extracellular] + pmet_HMR_1813 [endoplasmic reticulum] → 5beta-cholestane-3alpha,7alpha,12alpha,24s,25-pentol [endoplasmic reticulum] + NADP+ [endoplasmic reticulum]
   Genes: HSD17B8

146. (No18) (HMR_1813No18)
   1.5518e-06 prot_Q9HBH5 [extracellular] + pmet_HMR_1813 [endoplasmic reticulum] → 5beta-cholestane-3alpha,7alpha,12alpha,24s,25-pentol [endoplasmic reticulum] + NADP+ [endoplasmic reticulum]
   Genes: RDH14

147. (reversible) (No2) (HMR_1813_REVNo2)
   0.0015753 prot_Q9H2F3 [extracellular] + pmet_HMR_1813_REV [endoplasmic reticulum] → 3alpha,7alpha,12alpha,25-tetrahydroxy-5beta-cholestane-24-one [endoplasmic reticulum] + H+ [endoplasmic reticulum] + NADPH [endoplasmic reticulum]
   Genes: HSD3B7

148. (reversible) (No3) (HMR_1813_REVNo3)
   1.1067e-06 prot_Q13268 [extracellular] + pmet_HMR_1813_REV [endoplasmic reticulum] → 3alpha,7alpha,12alpha,25-tetrahydroxy-5beta-cholestane-24-one [endoplasmic reticulum] + H+ [endoplasmic reticulum] + NADPH [endoplasmic reticulum]
   Genes: DHRS2

149. (reversible) (No4) (HMR_1813_REVNo4)
   1.1067e-06 prot_Q9BUP3 [extracellular] + pmet_HMR_1813_REV [endoplasmic reticulum] → 3alpha,7alpha,12alpha,25-tetrahydroxy-5beta-cholestane-24-one [endoplasmic reticulum] + H+ [endoplasmic reticulum] + NADPH [endoplasmic reticulum]
   Genes: HTATIP2

150. (reversible) (No5) (HMR_1813_REVNo5)
   0.15432 prot_Q8IZV5 [extracellular] + pmet_HMR_1813_REV [endoplasmic reticulum] → 3alpha,7alpha,12alpha,25-tetrahydroxy-5beta-cholestane-24-one [endoplasmic reticulum] + H+ [endoplasmic reticulum] + NADPH [endoplasmic reticulum]
   Genes: RDH10

151. (reversible) (No6) (HMR_1813_REVNo6)
   1.1067e-06 prot_Q5I0G3 [extracellular] + pmet_HMR_1813_REV [endoplasmic reticulum] → 3alpha,7alpha,12alpha,25-tetrahydroxy-5beta-cholestane-24-one [endoplasmic reticulum] + H+ [endoplasmic reticulum] + NADPH [endoplasmic reticulum]
   Genes: MDH1B

152. (reversible) (No7) (HMR_1813_REVNo7)
   1.1067e-06 prot_Q96NR8 [extracellular] + pmet_HMR_1813_REV [endoplasmic reticulum] → 3alpha,7alpha,12alpha,25-tetrahydroxy-5beta-cholestane-24-one [endoplasmic reticulum] + H+ [endoplasmic reticulum] + NADPH [endoplasmic reticulum]
   Genes: RDH12

153. (reversible) (No8) (HMR_1813_REVNo8)
   1.1067e-06 prot_Q8N4T8 [extracellular] + pmet_HMR_1813_REV [endoplasmic reticulum] → 3alpha,7alpha,12alpha,25-tetrahydroxy-5beta-cholestane-24-one [endoplasmic reticulum] + H+ [endoplasmic reticulum] + NADPH [endoplasmic reticulum]
   Genes: CBR4

154. (reversible) (No9) (HMR_1813_REVNo9)
   1.1067e-06 prot_Q13363 [extracellular] + pmet_HMR_1813_REV [endoplasmic reticulum] → 3alpha,7alpha,12alpha,25-tetrahydroxy-5beta-cholestane-24-one [endoplasmic reticulum] + H+ [endoplasmic reticulum] + NADPH [endoplasmic reticulum]
   Genes: CTBP1

155. (reversible) (No10) (HMR_1813_REVNo10)
   1.1067e-06 prot_Q8NBN7 [extracellular] + pmet_HMR_1813_REV [endoplasmic reticulum] → 3alpha,7alpha,12alpha,25-tetrahydroxy-5beta-cholestane-24-one [endoplasmic reticulum] + H+ [endoplasmic reticulum] + NADPH [endoplasmic reticulum]
   Genes: RDH13

156. (reversible) (No11) (HMR_1813_REVNo11)
   0.00054825 prot_Q9BUT1 [extracellular] + pmet_HMR_1813_REV [endoplasmic reticulum] → 3alpha,7alpha,12alpha,25-tetrahydroxy-5beta-cholestane-24-one [endoplasmic reticulum] + H+ [endoplasmic reticulum] + NADPH [endoplasmic reticulum]
   Genes: BDH2

157. (reversible) (No12) (HMR_1813_REVNo12)
   1.1067e-06 prot_Q7Z5J1 [extracellular] + pmet_HMR_1813_REV [endoplasmic reticulum] → 3alpha,7alpha,12alpha,25-tetrahydroxy-5beta-cholestane-24-one [endoplasmic reticulum] + H+ [endoplasmic reticulum] + NADPH [endoplasmic reticulum]
   Genes: HSD11B1L

158. (reversible) (No13) (HMR_1813_REVNo13)
   1.1067e-06 prot_Q9NZC7 [extracellular] + pmet_HMR_1813_REV [endoplasmic reticulum] → 3alpha,7alpha,12alpha,25-tetrahydroxy-5beta-cholestane-24-one [endoplasmic reticulum] + H+ [endoplasmic reticulum] + NADPH [endoplasmic reticulum]
   Genes: WWOX

159. (reversible) (No14) (HMR_1813_REVNo14)
   0.00018275 prot_Q04828 [extracellular] + pmet_HMR_1813_REV [endoplasmic reticulum] → 3alpha,7alpha,12alpha,25-tetrahydroxy-5beta-cholestane-24-one [endoplasmic reticulum] + H+ [endoplasmic reticulum] + NADPH [endoplasmic reticulum]
   Genes: AKR1C1

160. (reversible) (No15) (HMR_1813_REVNo15)
   9.812e-07 prot_P11766 [extracellular] + pmet_HMR_1813_REV [endoplasmic reticulum] → 3alpha,7alpha,12alpha,25-tetrahydroxy-5beta-cholestane-24-one [endoplasmic reticulum] + H+ [endoplasmic reticulum] + NADPH [endoplasmic reticulum]
   Genes: ADH5

161. (reversible) (No16) (HMR_1813_REVNo16)
   4.7893e-05 prot_Q8NBQ5 [extracellular] + pmet_HMR_1813_REV [endoplasmic reticulum] → 3alpha,7alpha,12alpha,25-tetrahydroxy-5beta-cholestane-24-one [endoplasmic reticulum] + H+ [endoplasmic reticulum] + NADPH [endoplasmic reticulum]
   Genes: HSD17B11

162. (reversible) (No17) (HMR_1813_REVNo17)
   4.7893e-05 prot_Q92506 [extracellular] + pmet_HMR_1813_REV [endoplasmic reticulum] → 3alpha,7alpha,12alpha,25-tetrahydroxy-5beta-cholestane-24-one [endoplasmic reticulum] + H+ [endoplasmic reticulum] + NADPH [endoplasmic reticulum]
   Genes: HSD17B8

163. (reversible) (No18) (HMR_1813_REVNo18)
   1.1067e-06 prot_Q9HBH5 [extracellular] + pmet_HMR_1813_REV [endoplasmic reticulum] → 3alpha,7alpha,12alpha,25-tetrahydroxy-5beta-cholestane-24-one [endoplasmic reticulum] + H+ [endoplasmic reticulum] + NADPH [endoplasmic reticulum]
   Genes: RDH14

164. (No1) (HMR_3908No1)
   cysteine [cytosol] + O2 [cytosol] + 0.0001634 prot_Q16878 [extracellular] → 3-sulfinoalanine [cytosol] + 2 H+ [cytosol]
   Genes: CDO1

165. (arm) (arm_HMR_3910)
   3-sulfinoalanine + 2 H+ → pmet_HMR_3910  (cytosol)
   Genes: GAD1 or CSAD

166. (No1) (HMR_3910No1)
   3.6075e-05 prot_Q99259 [extracellular] + pmet_HMR_3910 [cytosol] → CO2 [cytosol] + hypotaurine [cytosol]
   Genes: GAD1

167. (reversible) (HMR_3911_REV), EC 1.8.1.3
   H2O + hypotaurine + NAD+ → H+ + NADH + taurine  (cytosol)

168. HMR_3911, EC 1.8.1.3
   H+ + NADH + taurine → H2O + hypotaurine + NAD+  (cytosol)

169. (reversible) (No1) (HMR_4679_REVNo1)
   H+ [cytosol] + hypotaurine [cytosol] + 5.144e-05 prot_Q96SZ5 [extracellular] → cysteamine [cytosol] + O2 [cytosol]
   Genes: ADO

170. (No1) (HMR_4679No1)
   cysteamine [cytosol] + O2 [cytosol] + 5.144e-05 prot_Q96SZ5 [extracellular] → H+ [cytosol] + hypotaurine [cytosol]
   Genes: ADO

171. (reversible) (No1) (HMR_1835_REVNo1)
   deoxycholoyl-CoA [cytosol] + taurine [cytosol] + 8.4175e-07 prot_Q14032 [extracellular] → CoA [cytosol] + H+ [cytosol] + taurodeoxycholate [cytosol]
   Genes: BAAT

172. (No1) (HMR_1835No1)
   CoA [cytosol] + H+ [cytosol] + taurodeoxycholate [cytosol] + 8.4175e-07 prot_Q14032 [extracellular] → deoxycholoyl-CoA [cytosol] + taurine [cytosol]
   Genes: BAAT

173. (reversible) (No1) (HMR_1832_REVNo1)
   AMP [cytosol] + deoxycholoyl-CoA [cytosol] + PPi [cytosol] + 0.00017815 prot_Q9Y2P5 [extracellular] → 3alpha,12alpha-dihydroxy-5beta-cholanate [cytosol] + ATP [cytosol] + CoA [cytosol]
   Genes: SLC27A5

174. (No1) (HMR_1832No1)
   3alpha,12alpha-dihydroxy-5beta-cholanate [cytosol] + ATP [cytosol] + CoA [cytosol] + 0.00017815 prot_Q9Y2P5 [extracellular] → AMP [cytosol] + deoxycholoyl-CoA [cytosol] + PPi [cytosol]
   Genes: SLC27A5

175. UDP-Glucuronosyltransferase (UGT) cytosolic (deoxycholic acid) (No1) (DCA24GScNo1)
   3alpha,12alpha-dihydroxy-5beta-cholanate [cytosol] + UDP-glucuronate [cytosol] + 1.9399e-07 prot_P16662 [extracellular] → UDP [cytosol] + Deoxycholic acid-24glucuronide, CDA-24G [cytosol]
   Genes: UGT2B7

176. UDP-Glucuronosyltransferase (UGT) cytosolic (deoxycholic acid) (No1) (DCA3GScNo1)
   3alpha,12alpha-dihydroxy-5beta-cholanate [cytosol] + UDP-glucuronate [cytosol] + 1.9399e-07 prot_P16662 [extracellular] → UDP [cytosol] + Deoxycholic acid-3glucuronide, CDA-3G [cytosol]
   Genes: UGT2B7

177. (No2) (HMR_3910No2)
   pmet_HMR_3910 [cytosol] + 4.7402e-05 prot_Q9Y600 [extracellular] → CO2 [cytosol] + hypotaurine [cytosol]
   Genes: CSAD

178. (arm) (arm_HMR_8065)
   H+ + L-cysteate → pmet_HMR_8065  (cytosol)
   Genes: GAD1 or CSAD

179. (No1) (HMR_8065No1)
   3.6075e-05 prot_Q99259 [extracellular] + pmet_HMR_8065 [cytosol] → CO2 [cytosol] + taurine [cytosol]
   Genes: GAD1

180. (No2) (HMR_8065No2)
   4.7402e-05 prot_Q9Y600 [extracellular] + pmet_HMR_8065 [cytosol] → CO2 [cytosol] + taurine [cytosol]
   Genes: CSAD

181. Oxysterol 7Alpha-Hydroxylase (No1) (P4507B12rNo1)
   26-hydroxycholesterol [endoplasmic reticulum] + H+ [endoplasmic reticulum] + NADPH [endoplasmic reticulum] + O2 [endoplasmic reticulum] + 0.0084175 prot_O75881 [extracellular] → H2O [endoplasmic reticulum] + NADP+ [endoplasmic reticulum] + cholest-5-ene-3beta,7alpha,27-triol [endoplasmic reticulum]
   Genes: CYP7B1

182. UDP-Glucuronosyltransferase (UGT) cytosolic (chenodeoxycholic acid) (No1) (CDCA24GScNo1)
   UDP-glucuronate [cytosol] + Chenodeoxycholate [cytosol] + 1.9399e-07 prot_Q6UWM9 [extracellular] → UDP [cytosol] + Chenodeoxycholic acid-24glucuronide, CDCA-24G [cytosol]
   Genes: UGT2A3

183. UDP-Glucuronosyltransferase (UGT) cytosolic (chenodeoxycholic acid) (No1) (CDCA3GScNo1)
   UDP-glucuronate [cytosol] + Chenodeoxycholate [cytosol] + 1.9399e-07 prot_P16662 [extracellular] → UDP [cytosol] + Chenodeoxycholic acid-3glucuronide, CDCA-3G [cytosol]
   Genes: UGT2B7

184. UDP-Glucuronosyltransferase (UGT) ER (chenodeoxycholic acid) (No1) (CDCA3GSrNo1)
   UDP-glucuronate [endoplasmic reticulum] + Chenodeoxycholate [endoplasmic reticulum] + 1.9399e-07 prot_P16662 [extracellular] → UDP [endoplasmic reticulum] + Chenodeoxycholic acid-3glucuronide, CDCA-3G [endoplasmic reticulum]
   Genes: UGT2B7

185. UDP-Glucuronosyltransferase (UGT) cytosolic (hyocholic acid) (No1) (HCA24GScNo1)
   UDP-glucuronate [cytosol] + Hyocholic acid; gamma-Muricholate [cytosol] + 1.9399e-07 prot_P16662 [extracellular] → UDP [cytosol] + Hyocholic acid-24glucuronide, HCA-24G [cytosol]
   Genes: UGT2B7

186. UDP-Glucuronosyltransferase (UGT) (hyocholic acid) (No1) (HCA24GSrNo1)
   UDP-glucuronate [endoplasmic reticulum] + Hyocholic acid; gamma-Muricholate [endoplasmic reticulum] + 1.9399e-07 prot_P16662 [extracellular] → UDP [endoplasmic reticulum] + Hyocholic acid-24glucuronide, HCA-24G [endoplasmic reticulum]
   Genes: UGT2B7

187. UDP-Glucuronosyltransferase (UGT) cytosolic (hyocholic acid) (No1) (HCA6GScNo1)
   UDP-glucuronate [cytosol] + Hyocholic acid; gamma-Muricholate [cytosol] + 1.9399e-07 prot_P16662 [extracellular] → UDP [cytosol] + Hyocholic acid-6glucuronide, HCA-6G [cytosol]
   Genes: UGT2B7

188. UDP-Glucuronosyltransferase (UGT) ER (hyocholic acid) (No1) (HCA6GSrNo1)
   UDP-glucuronate [endoplasmic reticulum] + Hyocholic acid; gamma-Muricholate [endoplasmic reticulum] + 1.9399e-07 prot_P16662 [extracellular] → UDP [endoplasmic reticulum] + Hyocholic acid-6glucuronide, HCA-6G [endoplasmic reticulum]
   Genes: UGT2B7

189. UDP-Glucuronosyltransferase (UGT) cytosolic (hyodeoxycholic acid) (No1) (HDCA24GScNo1)
   hyodeoxycholate [cytosol] + UDP-glucuronate [cytosol] + 1.9399e-07 prot_Q6UWM9 [extracellular] → H+ [cytosol] + UDP [cytosol] + Hyodeoxycholic acid-24glucuronide, HDCA-24G [cytosol]
   Genes: UGT2A3

190. UDP-Glucuronosyltransferase (UGT) cytosolic (hyodeoxycholic acid) (No1) (HDCA6GScNo1)
   hyodeoxycholate [cytosol] + UDP-glucuronate [cytosol] + 1.9399e-07 prot_P16662 [extracellular] → H+ [cytosol] + UDP [cytosol] + Hyodeoxycholic acid-6glucuronide, HDCA-6G [cytosol]
   Genes: UGT2B7

191. UDP-Glucuronosyltransferase (UGT) ER (hyodeoxycholic acid) (No1) (HDCA6GSrNo1)
   UDP-glucuronate [endoplasmic reticulum] + hyodeoxycholate [endoplasmic reticulum] + 1.9399e-07 prot_P16662 [extracellular] → H+ [endoplasmic reticulum] + UDP [endoplasmic reticulum] + Hyodeoxycholic acid-6glucuronide, HDCA-6G [endoplasmic reticulum]
   Genes: UGT2B7

192. UDP-Glucuronosyltransferase (UGT) ER (lithocholic acid) (No1) (LCA24GSrNo1)
   lithocholate [endoplasmic reticulum] + UDP-glucuronate [endoplasmic reticulum] + 1.9399e-07 prot_P16662 [extracellular] → UDP [endoplasmic reticulum] + Lithocholic acid-24glucuronide, CDCA-24G [endoplasmic reticulum]
   Genes: UGT2B7

193. UDP-Glucuronosyltransferase (UGT) ER (lithocholic acid) (No1) (LCA3GSrNo1)
   lithocholate [endoplasmic reticulum] + UDP-glucuronate [endoplasmic reticulum] + 1.9399e-07 prot_P16662 [extracellular] → UDP [endoplasmic reticulum] + Lithocholic acid-3glucuronide, CDCA-3G [endoplasmic reticulum]
   Genes: UGT2B7

194. 3Alpha-Hydroxysteroid 3-Dehydrogenase (Si-Specific) (RE1810M), EC 1.1.1.50
   5beta-cholestane-3alpha,7alpha-diol + 2 NADP+ → 2 H+ + 2 NADPH + 7alpha-hydroxycholest-4-en-3-one  (mitochondria)

195. 3Alpha-Hydroxysteroid 3-Dehydrogenase (Si-Specific) (reversible) (RE1810M_REV), EC 1.1.1.50
   2 H+ + 2 NADPH + 7alpha-hydroxycholest-4-en-3-one → 5beta-cholestane-3alpha,7alpha-diol + 2 NADP+  (mitochondria)

196. (No1) (HMR_1682No1)
   5beta-cholestane-3alpha,7alpha-diol [mitochondria] + H+ [mitochondria] + NADPH [mitochondria] + O2 [mitochondria] + 0.0012801 prot_Q02318 [extracellular] → 5beta-cholestane-3alpha,7alpha,26-triol [mitochondria] + H2O [mitochondria] + NADP+ [mitochondria]
   Genes: CYP27A1

197. (No1) (HMR_1685No1)
   5beta-cholestane-3alpha,7alpha,26-triol [mitochondria] + NADP+ [mitochondria] + 0.0038052 prot_Q02318 [extracellular] → 3alpha,7alpha-dihydroxy-5beta-cholestan-26-al [mitochondria] + H+ [mitochondria] + NADPH [mitochondria]
   Genes: CYP27A1

198. (No1) (HMR_1693No1)
   3alpha,7alpha-dihydroxy-5beta-cholestan-26-al [mitochondria] + NADPH [mitochondria] + O2 [mitochondria] + 0.0038052 prot_Q02318 [extracellular] → 3alpha,7alpha-dihydroxy-5beta-cholestanate [mitochondria] + H2O [mitochondria] + NADP+ [mitochondria]
   Genes: CYP27A1

199. RE1807M (reversible) (No1) (RE1807M_REVNo1)
   3alpha,7alpha-dihydroxy-5beta-cholestanate [mitochondria] + 2 H+ [mitochondria] + NADPH [mitochondria] + 0.0038052 prot_Q02318 [extracellular] → 3alpha,7alpha-dihydroxy-5beta-cholestan-26-al [mitochondria] + H2O [mitochondria] + NADP+ [mitochondria]
   Genes: CYP27A1

200. RE1807M (No1) (RE1807MNo1)
   3alpha,7alpha-dihydroxy-5beta-cholestan-26-al [mitochondria] + H2O [mitochondria] + NADP+ [mitochondria] + 0.0038052 prot_Q02318 [extracellular] → 3alpha,7alpha-dihydroxy-5beta-cholestanate [mitochondria] + 2 H+ [mitochondria] + NADPH [mitochondria]
   Genes: CYP27A1

201. RE1804M (reversible) (No1) (RE1804M_REVNo1)
   3alpha,7alpha-dihydroxy-5beta-cholestan-26-al [mitochondria] + H+ [mitochondria] + NADH [mitochondria] + 0.0038052 prot_Q02318 [extracellular] → 5beta-cholestane-3alpha,7alpha,26-triol [mitochondria] + NAD+ [mitochondria]
   Genes: CYP27A1

202. 5-Beta-Cytochrome P450, Family 27, Subfamily A, Polypeptide 1 (No1) (P45027A15mNo1)
   5beta-cholestane-3alpha,7alpha,26-triol [mitochondria] + H+ [mitochondria] + NADPH [mitochondria] + O2 [mitochondria] + 0.0038052 prot_Q02318 [extracellular] → 3alpha,7alpha-dihydroxy-5beta-cholestan-26-al [mitochondria] + 2 H2O [mitochondria] + NADP+ [mitochondria]
   Genes: CYP27A1

203. RE1804M (No1) (RE1804MNo1)
   5beta-cholestane-3alpha,7alpha,26-triol [mitochondria] + NAD+ [mitochondria] + 0.0038052 prot_Q02318 [extracellular] → 3alpha,7alpha-dihydroxy-5beta-cholestan-26-al [mitochondria] + H+ [mitochondria] + NADH [mitochondria]
   Genes: CYP27A1

204. (No1) (HMR_1687No1)
   5beta-cholestane-3alpha,7alpha-diol [mitochondria] + H+ [mitochondria] + NADPH [mitochondria] + O2 [mitochondria] + 0.0012801 prot_Q02318 [extracellular] → 5beta-cholestane-3alpha,7alpha,27-triol [mitochondria] + H2O [mitochondria] + NADP+ [mitochondria]
   Genes: CYP27A1

205. (No1) (HMR_1689No1)
   5beta-cholestane-3alpha,7alpha,27-triol [mitochondria] + NAD+ [mitochondria] + 0.0038052 prot_Q02318 [extracellular] → 3alpha,7alpha-dihydroxy-5beta-cholestan-27-al [mitochondria] + H+ [mitochondria] + NADH [mitochondria]
   Genes: CYP27A1

206. (No1) (HMR_1691No1)
   3alpha,7alpha-dihydroxy-5beta-cholestan-27-al [mitochondria] + H2O [mitochondria] + NADP+ [mitochondria] + 0.0038052 prot_Q02318 [extracellular] → 3alpha,7alpha-dihydroxy-5beta-cholestanate [mitochondria] + H+ [mitochondria] + NADPH [mitochondria]
   Genes: CYP27A1

207. RE2814M (reversible) (RE2814M_REV), EC 3.5.1.14
   H+ + NADH + 7alpha-hydroxycholest-4-en-3-one → 26-hydroxycholesterol + NAD+  (mitochondria)

208. RE2814 (RE2814M), EC 3.5.1.14
   26-hydroxycholesterol + NAD+ → H+ + NADH + 7alpha-hydroxycholest-4-en-3-one  (mitochondria)

209. Steroid Delta-Isomerase (reversible) (No1) (RE1796M_REVNo1)
   H+ [mitochondria] + NADH [mitochondria] + 7alpha-hydroxycholest-4-en-3-one [mitochondria] + 0.00016835 prot_P26439 [extracellular] → NAD+ [mitochondria] + 20-hydroxycholesterol [mitochondria]
   Genes: HSD3B2

210. Steroid Delta-Isomerase (No1) (RE1796MNo1)
   NAD+ [mitochondria] + 20-hydroxycholesterol [mitochondria] + 0.0023148 prot_P26439 [extracellular] → H+ [mitochondria] + NADH [mitochondria] + 7alpha-hydroxycholest-4-en-3-one [mitochondria]
   Genes: HSD3B2

211. (No1) (HMR_1790No1)
   26-hydroxycholesterol [mitochondria] + NADP+ [mitochondria] + 0.0038052 prot_Q02318 [extracellular] → 3beta-hydroxy-5-cholestenal [mitochondria] + H+ [mitochondria] + NADPH [mitochondria]
   Genes: CYP27A1

212. (No1) (HMR_1792No1)
   3beta-hydroxy-5-cholestenal [mitochondria] + H2O [mitochondria] + NADP+ [mitochondria] + 0.0038052 prot_Q02318 [extracellular] → 3beta-hydroxy-5-cholestene-27-oate [mitochondria] + 2 H+ [mitochondria] + NADPH [mitochondria]
   Genes: CYP27A1

213. (No1) (HMR_1794No1)
   3beta-hydroxy-5-cholestene-27-oate [mitochondria] + H+ [mitochondria] + NADPH [mitochondria] + O2 [mitochondria] + 0.0038052 prot_Q02318 [extracellular] → 3beta,7alpha-dihydroxy-5-cholestenoate [mitochondria] + H2O [mitochondria] + NADP+ [mitochondria]
   Genes: CYP27A1

214. (No1) (HMR_1796No1)
   3beta,7alpha-dihydroxy-5-cholestenoate [mitochondria] + NADP+ [mitochondria] + 0.0038052 prot_Q02318 [extracellular] → 7alpha-hydroxy-3-oxo-4-cholestenoic acid [mitochondria] + H+ [mitochondria] + NADPH [mitochondria]
   Genes: CYP27A1

215. (reversible) (No1) (HMR_1792_REVNo1)
   3beta-hydroxy-5-cholestene-27-oate [mitochondria] + 2 H+ [mitochondria] + NADPH [mitochondria] + 0.0038052 prot_Q02318 [extracellular] → 3beta-hydroxy-5-cholestenal [mitochondria] + H2O [mitochondria] + NADP+ [mitochondria]
   Genes: CYP27A1

216. (reversible) (No1) (HMR_1790_REVNo1)
   3beta-hydroxy-5-cholestenal [mitochondria] + H+ [mitochondria] + NADPH [mitochondria] + 0.0038052 prot_Q02318 [extracellular] → 26-hydroxycholesterol [mitochondria] + NADP+ [mitochondria]
   Genes: CYP27A1

217. (No1) (HMR_1798No1)
   26-hydroxycholesterol [mitochondria] + H+ [mitochondria] + NADPH [mitochondria] + O2 [mitochondria] + 0.0038052 prot_Q02318 [extracellular] → cholest-5-ene-3beta,7alpha,27-triol [mitochondria] + H2O [mitochondria] + NADP+ [mitochondria]
   Genes: CYP27A1

218. (No1) (HMR_1800No1)
   cholest-5-ene-3beta,7alpha,27-triol [mitochondria] + NADPH [mitochondria] + O2 [mitochondria] + 0.0038052 prot_Q02318 [extracellular] → 3beta,7alpha-dihydroxy-5-cholestenoate [mitochondria] + H+ [mitochondria] + H2O [mitochondria] + NADP+ [mitochondria]
   Genes: CYP27A1

219. (No1) (HMR_1605No1)
   5beta-cholestan-3alpha,7alpha,12alpha-triol [mitochondria] + H+ [mitochondria] + NADPH [mitochondria] + O2 [mitochondria] + 0.0038052 prot_Q02318 [extracellular] → 5beta-cholestane-3alpha,7alpha,12alpha,26-tetrol [mitochondria] + H2O [mitochondria] + NADP+ [mitochondria]
   Genes: CYP27A1

220. (No1) (HMR_1609No1)
   5beta-cholestane-3alpha,7alpha,12alpha,26-tetrol [mitochondria] + NAD+ [mitochondria] + 0.0038052 prot_Q02318 [extracellular] → 3alpha,7alpha,12alpha-trihydroxy-5beta-cholestan-26-al [mitochondria] + H+ [mitochondria] + NADH [mitochondria]
   Genes: CYP27A1

221. (No1) (HMR_1613No1)
   3alpha,7alpha,12alpha-trihydroxy-5beta-cholestan-26-al [mitochondria] + NADH [mitochondria] + O2 [mitochondria] + 0.0038052 prot_Q02318 [extracellular] → 3alpha,7alpha,12alpha-trihydroxy-5beta-cholestanate [mitochondria] + H2O [mitochondria] + NAD+ [mitochondria]
   Genes: CYP27A1

222. Aldehyde Dehydrogenase (NAD+) (arm) (arm_RE3346M)
   3alpha,7alpha,12alpha-trihydroxy-5beta-cholestanate + 2 H+ + NADH → pmet_RE3346M  (mitochondria)
   Genes: ALDH2 or ALDH1B1 or ALDH7A1

223. Aldehyde Dehydrogenase (NAD+) (No1) (RE3346MNo1)
   1.1574e-06 prot_P05091 [extracellular] + pmet_RE3346M [mitochondria] → 3alpha,7alpha,12alpha-trihydroxy-5beta-cholestan-27-al [mitochondria] + H2O [mitochondria] + NAD+ [mitochondria]
   Genes: ALDH2

224. (No1) (HMR_1806No1)
   3alpha,7alpha,12alpha-trihydroxy-5beta-cholestan-27-al [mitochondria] + H+ [mitochondria] + NADH [mitochondria] + 0.0038052 prot_Q02318 [extracellular] → 5beta-cholestane-3alpha,7alpha,12alpha,27-tetraol [mitochondria] + NAD+ [mitochondria]
   Genes: CYP27A1

225. (No1) (HMR_1805No1)
   5beta-cholestane-3alpha,7alpha,12alpha,27-tetraol [mitochondria] + H+ [mitochondria] + NADPH [mitochondria] + O2 [mitochondria] + 0.0038052 prot_Q02318 [extracellular] → 5beta-cholestane-3alpha,7alpha,12alpha,27,27-pentaol [mitochondria] + H2O [mitochondria] + NADP+ [mitochondria]
   Genes: CYP27A1

226. (reversible) (No1) (HMR_1807_REVNo1)
   5beta-cholestane-3alpha,7alpha,12alpha,27,27-pentaol [mitochondria] + 0.0038052 prot_Q02318 [extracellular] → 3alpha,7alpha,12alpha-trihydroxy-5beta-cholestan-27-al [mitochondria] + H2O [mitochondria]
   Genes: CYP27A1

227. (No1) (HMR_1807No1)
   3alpha,7alpha,12alpha-trihydroxy-5beta-cholestan-27-al [mitochondria] + H2O [mitochondria] + 0.0038052 prot_Q02318 [extracellular] → 5beta-cholestane-3alpha,7alpha,12alpha,27,27-pentaol [mitochondria]
   Genes: CYP27A1

228. RE2626M (No1) (RE2626MNo1)
   3alpha,7alpha,12alpha-trihydroxy-5beta-cholestan-27-al [mitochondria] + H2O [mitochondria] + NADP+ [mitochondria] + 0.0038052 prot_Q02318 [extracellular] → 3alpha,7alpha,12alpha-trihydroxy-5beta-cholestanate [mitochondria] + 2 H+ [mitochondria] + NADPH [mitochondria]
   Genes: CYP27A1

229. RE2626M (reversible) (No1) (RE2626M_REVNo1)
   3alpha,7alpha,12alpha-trihydroxy-5beta-cholestanate [mitochondria] + 2 H+ [mitochondria] + NADPH [mitochondria] + 0.0038052 prot_Q02318 [extracellular] → 3alpha,7alpha,12alpha-trihydroxy-5beta-cholestan-27-al [mitochondria] + H2O [mitochondria] + NADP+ [mitochondria]
   Genes: CYP27A1

230. RE2625M (reversible) (No1) (RE2625M_REVNo1)
   3alpha,7alpha,12alpha-trihydroxy-5beta-cholestan-27-al [mitochondria] + H+ [mitochondria] + NADH [mitochondria] + 0.0038052 prot_Q02318 [extracellular] → 5beta-cholestane-3alpha,7alpha,12alpha,26-tetrol [mitochondria] + NAD+ [mitochondria]
   Genes: CYP27A1

231. (No1) (HMR_1610No1)
   5beta-cholestane-3alpha,7alpha,12alpha,26-tetrol [mitochondria] + NADP+ [mitochondria] + 0.0038052 prot_Q02318 [extracellular] → 3alpha,7alpha,12alpha-trihydroxy-5beta-cholestan-26-al [mitochondria] + H+ [mitochondria] + NADPH [mitochondria]
   Genes: CYP27A1

232. (No1) (HMR_1614No1)
   3alpha,7alpha,12alpha-trihydroxy-5beta-cholestan-26-al [mitochondria] + NADPH [mitochondria] + O2 [mitochondria] + 0.0038052 prot_Q02318 [extracellular] → 3alpha,7alpha,12alpha-trihydroxy-5beta-cholestanate [mitochondria] + H2O [mitochondria] + NADP+ [mitochondria]
   Genes: CYP27A1

233. RE2625M (No1) (RE2625MNo1)
   5beta-cholestane-3alpha,7alpha,12alpha,26-tetrol [mitochondria] + NAD+ [mitochondria] + 0.0038052 prot_Q02318 [extracellular] → 3alpha,7alpha,12alpha-trihydroxy-5beta-cholestan-27-al [mitochondria] + H+ [mitochondria] + NADH [mitochondria]
   Genes: CYP27A1

234. RE3251M (No1) (RE3251MNo1)
   5beta-cholestane-3alpha,7alpha,12alpha,26-tetrol [mitochondria] + H+ [mitochondria] + NADPH [mitochondria] + O2 [mitochondria] + 0.0038052 prot_Q02318 [extracellular] → 5beta-cholestane-3alpha,7alpha,12alpha,27,27-pentaol [mitochondria] + H2O [mitochondria] + NADP+ [mitochondria]
   Genes: CYP27A1

235. (reversible) (No1) (HMR_1802_REVNo1)
   5beta-cholestane-3alpha,7alpha,12alpha,27-tetraol [mitochondria] + H2O [mitochondria] + NADP+ [mitochondria] + 0.0038052 prot_Q02318 [extracellular] → 5beta-cholestan-3alpha,7alpha,12alpha-triol [mitochondria] + H+ [mitochondria] + NADPH [mitochondria] + O2 [mitochondria]
   Genes: CYP27A1

236. (No1) (HMR_1802No1)
   5beta-cholestan-3alpha,7alpha,12alpha-triol [mitochondria] + H+ [mitochondria] + NADPH [mitochondria] + O2 [mitochondria] + 0.0038052 prot_Q02318 [extracellular] → 5beta-cholestane-3alpha,7alpha,12alpha,27-tetraol [mitochondria] + H2O [mitochondria] + NADP+ [mitochondria]
   Genes: CYP27A1

237. (reversible) (No1) (HMR_1806_REVNo1)
   5beta-cholestane-3alpha,7alpha,12alpha,27-tetraol [mitochondria] + NAD+ [mitochondria] + 0.0038052 prot_Q02318 [extracellular] → 3alpha,7alpha,12alpha-trihydroxy-5beta-cholestan-27-al [mitochondria] + H+ [mitochondria] + NADH [mitochondria]
   Genes: CYP27A1

238. Aldehyde Dehydrogenase (NAD+) (No2) (RE3346MNo2)
   1.1574e-06 prot_P30837 [extracellular] + pmet_RE3346M [mitochondria] → 3alpha,7alpha,12alpha-trihydroxy-5beta-cholestan-27-al [mitochondria] + H2O [mitochondria] + NAD+ [mitochondria]
   Genes: ALDH1B1

239. Aldehyde Dehydrogenase (NAD+) (No3) (RE3346MNo3)
   1.1574e-06 prot_P49419 [extracellular] + pmet_RE3346M [mitochondria] → 3alpha,7alpha,12alpha-trihydroxy-5beta-cholestan-27-al [mitochondria] + H2O [mitochondria] + NAD+ [mitochondria]
   Genes: ALDH7A1

240. (No1) (HMR_1670No1)
   choloyl-CoA [cytosol] + glycine [cytosol] + 8.4175e-07 prot_Q14032 [extracellular] → CoA [cytosol] + glycocholate [cytosol]
   Genes: BAAT

241. (No1) (HMR_1727No1)
   AMP [endoplasmic reticulum] + chenodeoxycholoyl-CoA [endoplasmic reticulum] + PPi [endoplasmic reticulum] + 0.00017815 prot_Q9Y2P5 [extracellular] → ATP [endoplasmic reticulum] + chenodiol [endoplasmic reticulum] + CoA [endoplasmic reticulum]
   Genes: SLC27A5

242. (reversible) (No1) (HMR_1727_REVNo1)
   ATP [endoplasmic reticulum] + chenodiol [endoplasmic reticulum] + CoA [endoplasmic reticulum] + 0.00017815 prot_Q9Y2P5 [extracellular] → AMP [endoplasmic reticulum] + chenodeoxycholoyl-CoA [endoplasmic reticulum] + PPi [endoplasmic reticulum]
   Genes: SLC27A5

243. (No1) (HMR_1833No1)
   3alpha,12alpha-dihydroxy-5beta-cholanate [endoplasmic reticulum] + ATP [endoplasmic reticulum] + CoA [endoplasmic reticulum] + 0.00017815 prot_Q9Y2P5 [extracellular] → AMP [endoplasmic reticulum] + deoxycholoyl-CoA [endoplasmic reticulum] + PPi [endoplasmic reticulum]
   Genes: SLC27A5

244. (reversible) (No1) (HMR_1833_REVNo1)
   AMP [endoplasmic reticulum] + deoxycholoyl-CoA [endoplasmic reticulum] + PPi [endoplasmic reticulum] + 0.00017815 prot_Q9Y2P5 [extracellular] → 3alpha,12alpha-dihydroxy-5beta-cholanate [endoplasmic reticulum] + ATP [endoplasmic reticulum] + CoA [endoplasmic reticulum]
   Genes: SLC27A5

245. UDP-Glucuronosyltransferase (UGT) ER (deoxycholic acid) (No1) (DCA24GSrNo1)
   3alpha,12alpha-dihydroxy-5beta-cholanate [endoplasmic reticulum] + UDP-glucuronate [endoplasmic reticulum] + 1.9399e-07 prot_P16662 [extracellular] → UDP [endoplasmic reticulum] + Deoxycholic acid-24glucuronide, CDA-24G [endoplasmic reticulum]
   Genes: UGT2B7

246. UDP-Glucuronosyltransferase (UGT) ER (deoxycholic acid) (No1) (DCA3GSrNo1)
   3alpha,12alpha-dihydroxy-5beta-cholanate [endoplasmic reticulum] + UDP-glucuronate [endoplasmic reticulum] + 1.9399e-07 prot_P16662 [extracellular] → UDP [endoplasmic reticulum] + Deoxycholic acid-3glucuronide, CDA-3G [endoplasmic reticulum]
   Genes: UGT2B7

247. (No1) (HMR_1844No1)
   AMP [cytosol] + glycolithocholate [cytosol] + H+ [cytosol] + PPi [cytosol] + 8.4175e-07 prot_Q14032 [extracellular] → ATP [cytosol] + glycine [cytosol] + lithocholate [cytosol]
   Genes: BAAT

248. (reversible) (No1) (HMR_1844_REVNo1)
   ATP [cytosol] + glycine [cytosol] + lithocholate [cytosol] + 8.4175e-07 prot_Q14032 [extracellular] → AMP [cytosol] + glycolithocholate [cytosol] + H+ [cytosol] + PPi [cytosol]
   Genes: BAAT

249. UDP-Glucuronosyltransferase (UGT) cytosolic (lithocholic acid) (No1) (LCA24GScNo1)
   lithocholate [cytosol] + UDP-glucuronate [cytosol] + 1.9399e-07 prot_P16662 [extracellular] → UDP [cytosol] + Lithocholic acid-24glucuronide, CDCA-24G [cytosol]
   Genes: UGT2B7

250. UDP-Glucuronosyltransferase (UGT) cytosolic (lithocholic acid) (No1) (LCA3GScNo1)
   lithocholate [cytosol] + UDP-glucuronate [cytosol] + 1.9399e-07 prot_P16662 [extracellular] → UDP [cytosol] + Lithocholic acid-3glucuronide, CDCA-3G [cytosol]
   Genes: UGT2B7